Geraniol degradation in Bacteroides fragilis CL07T00C01
Subsystem of AGORA2 Bacteroides fragilis CL07T00C01, a genome-scale metabolic model of Bacteroides fragilis CL07T00C01, version 2.01. It holds 3 reactions and 10 genes.

- Geranyl diphosphate + H2O <=> (3R)-Linalool + Diphosphate in the cytosol. geranyl-diphosphate diphosphate-lyase [(3R)-linalool-forming], encoded by WP_005790931.1 or HMPREF1055_RS04205.
- H2O + NAD+ + trans-Citral <=> Geranic acid + 2 H+ + NADH in the cytosol. geranial:NAD+ oxidoreductase, encoded by WP_005784257.1 or HMPREF1055_RS10215.
- 3-Hydroxy-3-(4-methylpent-3-en-1-yl)glutaryl-CoA <=> 7-Methyl-3-oxo-6-octenoyl-CoA + Acetate in the cytosol. 3-hydroxy-3-(4-methylpent-3-en-1-yl)glutaryl-CoA acetate-lyase, encoded by WP_032535276.1 or HMPREF1055_RS16020 or HMPREF1055_RS03530 or WP_005791099.1 or WP_005786611.1 or HMPREF1055_RS04680.